Inorganic Ion Transport and Metabolism in Pseudoalteromonas translucida KMM 520
Subsystem of KBase model GCF_001465295.1, a genome-scale metabolic model of Pseudoalteromonas translucida KMM 520. It holds 5 reactions and 6 genes.
The model file names no subsystems; reactions are grouped by the subsystem or pathway that their identifiers have in BiGG, VMH, KEGG or MetaCyc, so a group may be only a fragment of its pathway.

1. Cadmium-translocating P-type ATPase (rxn05516_c0), EC 3.6.3.3, 3.6.3.46, 3.A.3.-.-
   H2O [cytosol] + ATP [cytosol] + Cd2+ [cytosol] -> ADP [cytosol] + Phosphate [cytosol] + H+ [cytosol] + Cd2+ [extracellular space]
   Genes: PTRA_RS05070

2. phosphate-transporting ATPase (rxn05145_c0), EC 3.6.3.27, 3.A.1.7.-, 7.3.2.1
   H2O [cytosol] + ATP [cytosol] + Phosphate [extracellular space] <-> ADP [cytosol] + 2 Phosphate [cytosol] + H+ [cytosol]
   Genes: PTRA_RS03090 and PTRA_RS01520 and PTRA_RS01525 and PTRA_RS01530

3. sulfate-transporting ATPase (rxn05153_c0), EC 3.6.3.25
   H2O [cytosol] + ATP [cytosol] + Sulfate [extracellular space] -> ADP [cytosol] + Phosphate [cytosol] + Sulfate [cytosol] + H+ [cytosol]
   Genes: PTRA_RS05400

4. ATP phosphohydrolase (ferric-ion-transporting) (rxn05195_c0), EC 3.6.3.30, 7.2.2.e
   H2O [cytosol] + ATP [cytosol] + fe3 [extracellular space] -> ADP [cytosol] + Phosphate [cytosol] + H+ [cytosol] + fe3 [cytosol]

5. Mercury (Hg+2) ABC transporter (rxn10343_c0)
   H2O [cytosol] + ATP [cytosol] + Hg2+ [cytosol] -> ADP [cytosol] + Phosphate [cytosol] + H+ [cytosol] + Hg2+ [extracellular space]
   Genes: PTRA_RS05070